Path2Models BMID000000142513: Histidine metabolism
Organism: Acinetobacter baumannii MDR-TJ
15 reactions and 15 genes.
The model assigns no subsystems; reactions are grouped by the KEGG pathway of their KEGG reaction, so a group may be only a fragment of its pathway. Arrows are two-way because the pipeline did not curate directions.

reaction | equation | compartment | EC | gene rule | PMID
4-imidazolone-5-propanoate amidohydrolase | H(+) + H2O + 4-Imidazolone-5-propanoate <-> H(+) + N-formimidoyl-L-glutamate(1-) | intracellular | 3.5.2.7 | ABTJ_00080 | -
N-Formimino-L-glutamate formiminohydrolase | H2O + N-formimidoyl-L-glutamate(1-) <-> formamide + L-glutamate | intracellular | 3.5.3.8 | ABTJ_00081 | -
5-Amino-2-oxopentanoate:2-oxoglutarate aminotransferase | 3-(imidazol-4-yl)-2-oxopropyl phosphate(2-) + L-glutamate <-> L-histidinol phosphate(1-) + 2-oxoglutarate | intracellular | 2.6.1.9 | ABTJ_03145 | -
R04558 | H(+) + D-erythro-1-(imidazol-4-yl)glycerol 3-phosphate(2-) + 5-amino-1-(5-phospho-D-ribosyl)imidazole-4-carboxamide(2-) + L-glutamate <-> 5-[(5-phospho-1-deoxy-D-ribulos-1-ylimino)methylamino]-1-(5-phospho-D-ribosyl)imidazole-4-carboxamide + L-glutamine zwitterion | intracellular | 2.4.2.-, 4.1.3.- | ABTJ_00244 or ABTJ_00254 | -
N-(5'-Phospho-D-ribosylformimino)-5-amino-1- (5''-phospho-D-ribosyl)-4-imidazolecarboxamide ketol-isomerase | 1-(5-phospho-D-ribosyl)-5-[(5-phospho-D-ribosylamino)methylideneamino]imidazole-4-carboxamide(4-) <-> 5-[(5-phospho-1-deoxy-D-ribulos-1-ylimino)methylamino]-1-(5-phospho-D-ribosyl)imidazole-4-carboxamide | intracellular | 5.3.1.16 | ABTJ_00251 | -
5-Formiminotetrahydrofolate:L-glutamate N-formiminotransferase | L-glutamate + 5-formimidoyltetrahydrofolate(2-) <-> N-formimidoyl-L-glutamate(1-) + (6S)-5,6,7,8-tetrahydrofolate | intracellular | 2.1.2.5, 4.3.1.4 | ABTJ_00081 | -
4,5-Dihydro-4-oxo-5-imidazolepropanoate hydro-lyase | H(+) + 4-Imidazolone-5-propanoate <-> H(+) + H2O + trans-urocanate | intracellular | 4.2.1.49 | ABTJ_00077 | -
L-histidine ammonia-lyase (urocanate-forming) | NH4(+) + trans-urocanate <-> L-histidine zwitterion | intracellular | 4.3.1.3 | ABTJ_00078 or ABTJ_03260 | -
L-histidine carboxy-lyase (histamine-forming) | H(+) + L-histidine zwitterion <-> CO(2) + histaminium | intracellular | 4.1.1.22, 4.1.1.28 | ABTJ_01137 | -
L-histidinal:NAD+ oxidoreductase | H2O + L-histidinal + NAD(+) <-> 2 H(+) + NADH(2-) + L-histidine zwitterion | intracellular | 1.1.1.23 | ABTJ_03146 | -
L-Histidinol:NAD+ oxidoreductase | H(+) + NADH(2-) + L-histidinal <-> L-histidinol(1+) + NAD(+) | intracellular | 1.1.1.23 | ABTJ_03146 | -
1-(5-phospho-D-ribosyl)-ATP:diphosphate phospho-alpha-D-ribosyl-transferase | ATP + 5-phosphoribosyl diphosphate <-> diphosphate(3-) + 1-(5-phospho-D-ribosyl)-ATP | intracellular | 2.4.2.17 | ABTJ_02552 or ABTJ_03147 | -
Phosphoribosyl-ATP pyrophosphohydrolase | H(+) + diphosphate(3-) + 1-(5-phosphoribosyl)-5'-AMP <-> 1-(5-phospho-D-ribosyl)-ATP + H2O | intracellular | 3.6.1.31 | ABTJ_03427 | -
D-erythro-1-(Imidazol-4-yl)glycerol 3-phosphate hydro-lyase | 3-(imidazol-4-yl)-2-oxopropyl phosphate(2-) + H2O <-> D-erythro-1-(imidazol-4-yl)glycerol 3-phosphate(2-) | intracellular | 4.2.1.19 | ABTJ_00255 | -
1-(5-phospho-D-ribosyl)-AMP 1,6-hydrolase | 1-(5-phospho-D-ribosyl)-5-[(5-phospho-D-ribosylamino)methylideneamino]imidazole-4-carboxamide(4-) <-> 1-(5-phosphoribosyl)-5'-AMP + H2O | intracellular | 3.5.4.19 | ABTJ_03427 | -